Glycolysis / Gluconeogenesis in Nitrobacter winogradskyi (strain Nb-255 / ATCC 25391)
Subsystem of Path2Models BMID000000141943, a genome-scale metabolic model of Nitrobacter winogradskyi (strain Nb-255 / ATCC 25391). It holds 42 reactions and 51 genes.
The model assigns no subsystems; reactions are grouped by the KEGG pathway of their KEGG reaction, so a group may be only a fragment of its pathway. Arrows are two-way because the pipeline did not curate directions.

reaction | equation | compartment | EC | gene rule | PMID
MNXR2184_i: D-fructose-1,6-bisphosphate D-glyceraldehyde-3-phosphate-lyase (glycerone-phosphate-forming) | D-fructofuranose 1,6-bisphosphate(4-) ⇌ D-glyceraldehyde 3-phosphate + glycerone phosphate | intracellular | 4.1.2.13 | Nwi_2692 or Nwi_2737 or MetaCyc_GJEG_2741_MONOMER or MetaCyc_GJEG_2787_MONOMER | -
MNXR2549_i: D-glyceraldehyde-3-phosphate:NAD+ oxidoreductase (phosphorylating) | H(+) + NADH(2-) + 3-phosphonato-D-glyceroyl phosphate(4-) ⇌ D-glyceraldehyde 3-phosphate + NAD(+) + phosphate | intracellular | 1.2.1.12, 1.2.1.13, 1.2.1.59 | Nwi_2735 or MetaCyc_GJEG_2785_MONOMER | -
MNXR5115_i: D-glyceraldehyde-3-phosphate aldose-ketose-isomerase | glycerone phosphate ⇌ D-glyceraldehyde 3-phosphate | intracellular | 5.3.1.1 | Nwi_1835 or MetaCyc_GJEG_1870_MONOMER | -
MNXR2550_i: D-glyceraldehyde-3-phosphate:NADP+ oxidoreductase (phosphorylating) | H(+) + 3-phosphonato-D-glyceroyl phosphate(4-) + NADPH ⇌ NADP(+) + D-glyceraldehyde 3-phosphate + phosphate | intracellular | 1.2.1.13, 1.2.1.59 | Nwi_2735 or MetaCyc_GJEG_2785_MONOMER | -
MNXR8399_i: D-glyceraldehyde-3-phosphate:ferredoxin oxidoreductase | 2 H(+) + 3-phospho-D-glycerate + 2 reduced ferredoxin ⇌ 2 oxidized ferredoxin + H2O + D-glyceraldehyde 3-phosphate | intracellular | 1.2.7.5, 1.2.7.6 | - | -
MNXR56605_i: pyruvate:ferredoxin 2-oxidoreductase (CoA-acetylating) | H(+) + CO(2) + reduced ferredoxin + acetyl-CoA(4-) ⇌ CoA + oxidized ferredoxin + pyruvate | intracellular | 1.2.7.-, 1.2.7.1 | Nwi_0425 or Nwi_1813 or Nwi_1816 or Nwi_1817 or Nwi_1818 | -
MNXR59103_i: pyruvate:thiamin diphosphate acetaldehydetransferase (decarboxylating) | H(+) + H(+) + pyruvate + Thiamine diphosphate ⇌ CO(2) + 2-Hydroxyethyl-ThPP | intracellular | 1.2.4.1, 2.2.1.6, 4.1.1.1 | Nwi_1817 or Nwi_1818 or Nwi_2342 or Nwi_2343 or Nwi_3016 or Nwi_0425 or Nwi_1813 or Nwi_1816 or MetaCyc_GJEG_1852_MONOMER or MetaCyc_GJEG_1853_MONOMER | -
MNXR59470_i: R03270 | H(+) + [Dihydrolipoyllysine-residue acetyltransferase] S-acetyldihydrolipoyllysine + Thiamine diphosphate ⇌ 2-Hydroxyethyl-ThPP + Enzyme N6-(lipoyl)lysine | intracellular | 1.2.4.1 | Nwi_1817 or Nwi_1818 or Nwi_0425 or Nwi_1813 or Nwi_1816 | -
MNXR60456_i: enzyme N6-(dihydrolipoyl)lysine:NAD+ oxidoreductase | H(+) + NADH(2-) + Enzyme N6-(lipoyl)lysine ⇌ dihydrolipoylprotein + NAD(+) | intracellular | 1.8.1.4 | Nwi_0425 or Nwi_1813 or Nwi_0422 or Nwi_0423 or Nwi_1816 or Nwi_1817 or Nwi_1818 | -
MNXR15075_i: acetyl-CoA:enzyme N6-(dihydrolipoyl)lysine S-acetyltransferase | dihydrolipoylprotein + acetyl-CoA(4-) ⇌ CoA + [Dihydrolipoyllysine-residue acetyltransferase] S-acetyldihydrolipoyllysine | intracellular | 2.3.1.12 | Nwi_1816 or Nwi_0425 or Nwi_1813 or Nwi_1817 or Nwi_1818 | -
MNXR657_i: Acetaldehyde:NAD+ oxidoreductase | H2O + acetaldehyde + NAD(+) ⇌ 2 H(+) + NADH(2-) + acetate | intracellular | 1.17.1.4, 1.2.1.18, 1.2.1.19, 1.2.1.21, 1.2.1.22, 1.2.1.24, 1.2.1.28, 1.2.1.3, 1.2.1.31, 1.2.1.32, 1.2.1.36, 1.2.1.39, 1.2.1.41, 1.2.1.46, 1.2.1.47, 1.2.1.48, 1.2.1.5, 1.2.1.69, 1.2.1.8, 1.5.1.12 | Nwi_2515 | -
MNXR453_i: Acetate:CoA ligase (AMP-forming) | diphosphate(3-) + AMP + acetyl-CoA(4-) ⇌ CoA + acetate + ATP | intracellular | 6.2.1.1 | Nwi_0467 or MetaCyc_GJEG_476_MONOMER | -
MNXR658_i: Acetaldehyde:NADP+ oxidoreductase | H2O + NADP(+) + acetaldehyde ⇌ 2 H(+) + acetate + NADPH | intracellular | 1.2.1.3, 1.2.1.4, 1.2.1.5 | Nwi_2515 | -
MNXR9724_i: Acetate:CoA ligase (ADP-forming) | CoA + acetate + ATP ⇌ acetyl-CoA(4-) + ADP + phosphate | intracellular | 6.2.1.13 | Nwi_0467 | -
MNXR648_i: ethanol:NAD+ oxidoreductase | H(+) + NADH(2-) + acetaldehyde ⇌ ethanol + NAD(+) | intracellular | 1.1.1.1, 1.1.1.6, 1.1.1.71, 1.1.1.78 | Nwi_1739 or MetaCyc_GJEG_1771_MONOMER | -
MNXR649_i: Ethanol:NADP+ oxidoreductase | H(+) + NADPH + acetaldehyde ⇌ ethanol + NADP(+) | intracellular | 1.1.1.1, 1.1.1.184, 1.1.1.191, 1.1.1.2, 1.1.1.21, 1.1.1.215, 1.1.1.263, 1.1.1.265, 1.1.1.283, 1.1.1.71, 1.1.1.72, 1.1.1.79, 1.1.1.91 | Nwi_1739 | -
MNXR59803_i: ethanol:cytochrome c oxidoreductase | 2 H(+) + 2 ferrocytochrome c + acetaldehyde ⇌ 2 ferricytochrome c + ethanol | intracellular | 1.1.2.8 | Nwi_1739 | -
MNXR61040_i: ethanol:cytochrome c oxidoreductase | 2 H(+) + 2 a reduced cytochrome cL + acetaldehyde ⇌ ethanol + 2 Cytochrome cL | intracellular | 1.1.2.7 | Nwi_1739 | -
MNXR3215_i: (S)-Lactate:NAD+ oxidoreductase | H(+) + NADH(2-) + pyruvate ⇌ (S)-lactate + NAD(+) | intracellular | 1.1.1.27 | MetaCyc_GJEG_426_MONOMER | -
MNXR4383_i: ATP:oxaloacetate carboxy-lyase (transphosphorylating;phosphoenolpyruvate-forming) | CO(2) + ADP + phosphoenolpyruvate ⇌ ATP + oxaloacetate | intracellular | 4.1.1.49 | Nwi_0350 or Nwi_2278 or MetaCyc_GJEG_356_MONOMER | -
MNXR55831_i: GTP:oxaloacetate carboxy-lyase (adding GTP;phosphoenolpyruvate-forming) | H(+) + oxaloacetate + GTP ⇌ CO(2) + GDP(2-) + phosphoenolpyruvate | intracellular | 4.1.1.32 | Nwi_0350 or Nwi_2278 | -
MNXR57656_i: ITP:oxaloacetate carboxy-lyase (adding ITP; phosphoenolpyruvate-forming) | H(+) + CO(2) + phosphoenolpyruvate + IDP ⇌ ITP(3-) + oxaloacetate | intracellular | 4.1.1.32, 4.1.1.49 | Nwi_0350 or Nwi_2278 | -
MNXR4545_i: ATP:pyruvate 2-O-phosphotransferase | pyruvate + ATP ⇌ H(+) + ADP + phosphoenolpyruvate | intracellular | 2.7.1.40 | Nwi_0986 or Nwi_1601 or MetaCyc_GJEG_1007_MONOMER | -
MNXR1898_i: 2-phospho-D-glycerate hydro-lyase (phosphoenolpyruvate-forming) | H2O + phosphoenolpyruvate ⇌ 2-phospho-D-glycerate | intracellular | 4.2.1.11 | Nwi_1827 or MetaCyc_GJEG_1862_MONOMER | -
MNXR4195_i: 2-Phospho-D-glycerate 2,3-phosphomutase | 3-phospho-D-glycerate ⇌ 2-phospho-D-glycerate | intracellular | 5.4.2.1, 5.4.2.4 | Nwi_0202 or Nwi_0628 or MetaCyc_GJEG_1116_MONOMER or MetaCyc_GJEG_205_MONOMER or MetaCyc_GJEG_646_MONOMER | -
MNXR39683_i: D-Fructose-1,6-bisphosphate 1-phosphohydrolase | H2O + D-fructofuranose 1,6-bisphosphate(4-) ⇌ beta-D-fructofuranose 6-phosphate(2-) + phosphate | intracellular | 3.1.3.11 | Nwi_1646 or Nwi_2694 or MetaCyc_GJEG_1677_MONOMER or MetaCyc_GJEG_2743_MONOMER | -
MNXR35757_i: alpha-D-Glucose 6-phosphate ketol-isomerase | beta-D-fructofuranose 6-phosphate(2-) ⇌ alpha-D-glucose 6-phosphate(2-) | intracellular | 5.3.1.9 | Nwi_2641 | -
MNXR34277_i: alpha-D-Glucose 1-phosphate 1,6-phosphomutase | alpha-D-glucose 6-phosphate(2-) ⇌ alpha-D-glucose 1-phosphate(2-) | intracellular | 5.4.2.10, 5.4.2.2, 5.4.2.5, 5.4.2.6, 5.4.2.8 | Nwi_0361 or MetaCyc_GJEG_3025_MONOMER | -
MNXR6501_i: alpha-D-Glucose 6-phosphate ketol-isomerase | alpha-D-glucose 6-phosphate(2-) ⇌ beta-D-glucose 6-phosphate(2-) | intracellular | 5.1.3.15, 5.3.1.9 | Nwi_2641 | -
MNXR31472_i: D-glucose-6-phosphate aldose-ketose-isomerase | beta-D-fructofuranose 6-phosphate(2-) ⇌ beta-D-glucose 6-phosphate(2-) | intracellular | 5.3.1.9 | Nwi_2641 | -
MNXR5673_i: ATP:beta-D-glucose 6-phosphotransferase | H(+) + beta-D-glucose 6-phosphate(2-) + ADP ⇌ beta-D-glucose + ATP | intracellular | 2.7.1.1, 2.7.1.2 | Nwi_1025 or Nwi_1575 or MetaCyc_GJEG_1047_MONOMER | -
MNXR14975_i: Polyphosphate:D-glucose 6-phosphotransferase | beta-D-glucose + an oligophosphate ⇌ an oligophosphate + beta-D-glucose 6-phosphate(2-) | intracellular | 2.7.1.63 | Nwi_1575 or Nwi_1025 | -
MNXR14977_i: Polyphosphate:D-glucose 6-phosphotransferase | an oligophosphate + alpha-D-glucose ⇌ an oligophosphate + alpha-D-glucose 6-phosphate(2-) | intracellular | 2.7.1.63 | Nwi_1575 or Nwi_1025 | -
MNXR14890_i: ATP:alpha-D-glucose 6-phosphotransferase | H(+) + alpha-D-glucose 6-phosphate(2-) + ADP ⇌ ATP + alpha-D-glucose | intracellular | 2.7.1.1, 2.7.1.2 | Nwi_1025 or Nwi_1575 | -
MNXR14892_i: alpha-D-Glucose 6-phosphate phosphohydrolase | H2O + alpha-D-glucose 6-phosphate(2-) ⇌ phosphate + alpha-D-glucose | intracellular | 3.1.3.9 | Nwi_1025 or Nwi_1575 | -
MNXR18584_i: ADP:D-glucose 6-phosphotransferase | H(+) + AMP + alpha-D-glucose 6-phosphate(2-) ⇌ ADP + alpha-D-glucose | intracellular | 2.7.1.147 | Nwi_1025 or Nwi_1575 | -
MNXR6549_i: D-glucose 1-epimerase | beta-D-glucose ⇌ alpha-D-glucose | intracellular | 5.1.3.3 | - | -
MNXR18585_i: ADP:D-glucose 6-phosphotransferase | H(+) + AMP + beta-D-glucose 6-phosphate(2-) ⇌ beta-D-glucose + ADP | intracellular | 2.7.1.147 | Nwi_1025 or Nwi_1575 | -
MNXR39694_i: ATP:D-fructose-6-phosphate 1-phosphotransferase | H(+) + D-fructofuranose 1,6-bisphosphate(4-) + ADP ⇌ ATP + beta-D-fructofuranose 6-phosphate(2-) | intracellular | 2.7.1.11 | Nwi_1646 or Nwi_2694 | -
MNXR39702_i: ADP:D-fructose-6-phosphate 1-phosphotransferase | H(+) + AMP + D-fructofuranose 1,6-bisphosphate(4-) ⇌ ADP + beta-D-fructofuranose 6-phosphate(2-) | intracellular | 2.7.1.146 | Nwi_1646 or Nwi_2694 | -
MNXR1775_i: 3-phospho-D-glycerate 1,2-phosphomutase | H(+) + 2,3-bisphosphonato-D-glycerate(5-) ⇌ 3-phosphonato-D-glyceroyl phosphate(4-) | intracellular | 5.4.2.1, 5.4.2.4 | MetaCyc_GJEG_1116_MONOMER | -
MNXR4189_i: ATP:3-phospho-D-glycerate 1-phosphotransferase | 3-phosphonato-D-glyceroyl phosphate(4-) + ADP ⇌ 3-phospho-D-glycerate + ATP | intracellular | 2.7.2.3 | Nwi_2736 or MetaCyc_GJEG_2786_MONOMER | -